# Fatty acid biosynthesis - Dokdonia sp. Dokd-P16
KEGG pathway dod00061
Organism: Dokdonia sp. Dokd-P16 (Prokaryotes > Bacteria > Bacteroidota > Dokdonia)
The steps and any description are KEGG's general ones. This genome's genes are matched to them by orthology.
Class: Metabolism > Lipid metabolism

[Fatty acid biosynthesis, elongation (module M00083, complete in this genome)]
1. Acetyl-[acyl-carrier protein] + Malonyl-[acyl-carrier protein] => Acetoacetyl-[acp]. Acetyl-[acyl-carrier protein] + Malonyl-[acyl-carrier protein] <=> Acetoacetyl-[acp] + CO2 + Acyl-carrier protein (R04355, EC 2.3.1.179). Catalysed by 3-oxoacyl-[acyl-carrier-protein] synthase II: fabF (DCS32_06470), DCS32_14675, DCS32_07415.
2. Acetoacetyl-[acp] <=> (3R)-3-Hydroxybutanoyl-[acyl-carrier protein]. (3R)-3-Hydroxybutanoyl-[acyl-carrier protein] + NADP+ <=> Acetoacetyl-[acp] + NADPH + H+ (R04533, EC 1.1.1.100). Catalysed by 3-oxoacyl-[acyl-carrier protein] reductase: DCS32_02255, fabG (DCS32_14555), DCS32_13560, DCS32_12440.
3. (3R)-3-Hydroxybutanoyl-[acyl-carrier protein] <=> But-2-enoyl-[acyl-carrier protein]. (3R)-3-Hydroxybutanoyl-[acyl-carrier protein] <=> But-2-enoyl-[acyl-carrier protein] + H2O (R04428, EC 4.2.1.59). Catalysed by 3-hydroxyacyl-[acyl-carrier-protein] dehydratase: DCS32_14680; UDP-3-O-[3-hydroxymyristoyl] N-acetylglucosamine deacetylase / 3-hydroxyacyl-[acyl-carrier-protein] dehydratase: DCS32_14585.
4. But-2-enoyl-[acyl-carrier protein] <=> Butyryl-[acp]. Butyryl-[acp] + NAD+ <=> But-2-enoyl-[acyl-carrier protein] + NADH + H+ (R04429, EC 1.3.1.9). Catalysed by enoyl-[acyl-carrier protein] reductase I: DCS32_09980; enoyl-[acyl-carrier protein] reductase II: DCS32_12250. Alternatively: Butyryl-[acp] + NADP+ <=> But-2-enoyl-[acyl-carrier protein] + NADPH + H+ (R04430, EC 1.3.1.10, 1.3.1.104). Catalysed by enoyl-[acyl-carrier protein] reductase I: DCS32_09980; enoyl-[acyl-carrier protein] reductase III: DCS32_14685.
5. Butyryl-[acp] + Malonyl-[acyl-carrier protein] => 3-Oxohexanoyl-[acp]. Butyryl-[acp] + Malonyl-[acyl-carrier protein] <=> 3-Oxohexanoyl-[acp] + CO2 + Acyl-carrier protein (R04952, EC 2.3.1.179). Catalysed by 3-oxoacyl-[acyl-carrier-protein] synthase II: fabF, DCS32_14675, DCS32_07415.
6. 3-Oxohexanoyl-[acp] <=> (3R)-3-Hydroxyhexanoyl-[acyl-carrier protein]. (3R)-3-Hydroxyhexanoyl-[acyl-carrier protein] + NADP+ <=> 3-Oxohexanoyl-[acp] + NADPH + H+ (R04953, EC 1.1.1.100). Catalysed by 3-oxoacyl-[acyl-carrier protein] reductase: DCS32_02255, fabG, DCS32_13560, DCS32_12440.
7. (3R)-3-Hydroxyhexanoyl-[acyl-carrier protein] <=> trans-Hex-2-enoyl-[acp]. (3R)-3-Hydroxyhexanoyl-[acyl-carrier protein] <=> trans-Hex-2-enoyl-[acp] + H2O (R04954, EC 4.2.1.59). Catalysed by 3-hydroxyacyl-[acyl-carrier-protein] dehydratase: DCS32_14680; UDP-3-O-[3-hydroxymyristoyl] N-acetylglucosamine deacetylase / 3-hydroxyacyl-[acyl-carrier-protein] dehydratase: DCS32_14585.
8. trans-Hex-2-enoyl-[acp] <=> Hexanoyl-[acp]. Hexanoyl-[acp] + NAD+ <=> trans-Hex-2-enoyl-[acp] + NADH + H+ (R04955, EC 1.3.1.9). Catalysed by enoyl-[acyl-carrier protein] reductase I: DCS32_09980; enoyl-[acyl-carrier protein] reductase II: DCS32_12250. Alternatively: Hexanoyl-[acp] + NADP+ <=> trans-Hex-2-enoyl-[acp] + NADPH + H+ (R04956, EC 1.3.1.10, 1.3.1.104). Catalysed by enoyl-[acyl-carrier protein] reductase I: DCS32_09980; enoyl-[acyl-carrier protein] reductase III: DCS32_14685.
9. Hexanoyl-[acp] + Malonyl-[acyl-carrier protein] => 3-Oxooctanoyl-[acp]. Hexanoyl-[acp] + Malonyl-[acyl-carrier protein] <=> 3-Oxooctanoyl-[acp] + CO2 + Acyl-carrier protein (R04957, EC 2.3.1.179). Catalysed by 3-oxoacyl-[acyl-carrier-protein] synthase II: fabF, DCS32_14675, DCS32_07415.
10. 3-Oxooctanoyl-[acp] <=> (3R)-3-Hydroxyoctanoyl-[acyl-carrier protein]. (3R)-3-Hydroxyoctanoyl-[acyl-carrier protein] + NADP+ <=> 3-Oxooctanoyl-[acp] + NADPH + H+ (R04536, EC 1.1.1.100). Catalysed by 3-oxoacyl-[acyl-carrier protein] reductase: DCS32_02255, fabG, DCS32_13560, DCS32_12440.
11. (3R)-3-Hydroxyoctanoyl-[acyl-carrier protein] <=> trans-Oct-2-enoyl-[acp]. (3R)-3-Hydroxyoctanoyl-[acyl-carrier protein] <=> trans-Oct-2-enoyl-[acp] + H2O (R04537, EC 4.2.1.59). Catalysed by 3-hydroxyacyl-[acyl-carrier-protein] dehydratase: DCS32_14680; UDP-3-O-[3-hydroxymyristoyl] N-acetylglucosamine deacetylase / 3-hydroxyacyl-[acyl-carrier-protein] dehydratase: DCS32_14585.
12. trans-Oct-2-enoyl-[acp] <=> Octanoyl-[acp]. Octanoyl-[acp] + NAD+ <=> trans-Oct-2-enoyl-[acp] + NADH + H+ (R04958, EC 1.3.1.9). Catalysed by enoyl-[acyl-carrier protein] reductase I: DCS32_09980; enoyl-[acyl-carrier protein] reductase II: DCS32_12250. Alternatively: Octanoyl-[acp] + NADP+ <=> trans-Oct-2-enoyl-[acp] + NADPH + H+ (R04959, EC 1.3.1.10, 1.3.1.104). Catalysed by enoyl-[acyl-carrier protein] reductase I: DCS32_09980; enoyl-[acyl-carrier protein] reductase III: DCS32_14685.
13. Octanoyl-[acp] + Malonyl-[acyl-carrier protein] => 3-Oxodecanoyl-[acp]. Octanoyl-[acp] + Malonyl-[acyl-carrier protein] <=> 3-Oxodecanoyl-[acp] + CO2 + Acyl-carrier protein (R04960, EC 2.3.1.179). Catalysed by 3-oxoacyl-[acyl-carrier-protein] synthase II: fabF, DCS32_14675, DCS32_07415.
14. 3-Oxodecanoyl-[acp] <=> (3R)-3-Hydroxydecanoyl-[acyl-carrier protein]. (3R)-3-Hydroxydecanoyl-[acyl-carrier protein] + NADP+ <=> 3-Oxodecanoyl-[acp] + NADPH (R04534, EC 1.1.1.100). Catalysed by 3-oxoacyl-[acyl-carrier protein] reductase: DCS32_02255, fabG, DCS32_13560, DCS32_12440.
15. (3R)-3-Hydroxydecanoyl-[acyl-carrier protein] <=> trans-Dec-2-enoyl-[acp]. (3R)-3-Hydroxydecanoyl-[acyl-carrier protein] <=> trans-Dec-2-enoyl-[acp] + H2O (R04535, EC 4.2.1.59). Catalysed by 3-hydroxyacyl-[acyl-carrier-protein] dehydratase: DCS32_14680; UDP-3-O-[3-hydroxymyristoyl] N-acetylglucosamine deacetylase / 3-hydroxyacyl-[acyl-carrier-protein] dehydratase: DCS32_14585.
16. trans-Dec-2-enoyl-[acp] <=> Decanoyl-[acp]. Decanoyl-[acp] + NAD+ <=> trans-Dec-2-enoyl-[acp] + NADH + H+ (R04961, EC 1.3.1.9). Catalysed by enoyl-[acyl-carrier protein] reductase I: DCS32_09980; enoyl-[acyl-carrier protein] reductase II: DCS32_12250. Alternatively: Decanoyl-[acp] + NADP+ <=> trans-Dec-2-enoyl-[acp] + NADPH + H+ (R04962, EC 1.3.1.10, 1.3.1.104). Catalysed by enoyl-[acyl-carrier protein] reductase I: DCS32_09980; enoyl-[acyl-carrier protein] reductase III: DCS32_14685.
17. Decanoyl-[acp] + Malonyl-[acyl-carrier protein] => 3-Oxododecanoyl-[acp]. Decanoyl-[acp] + Malonyl-[acyl-carrier protein] <=> 3-Oxododecanoyl-[acp] + CO2 + Acyl-carrier protein (R04963, EC 2.3.1.179). Catalysed by 3-oxoacyl-[acyl-carrier-protein] synthase II: fabF, DCS32_14675, DCS32_07415.
18. 3-Oxododecanoyl-[acp] <=> (3R)-3-Hydroxydodecanoyl-[acyl-carrier protein]. (3R)-3-Hydroxydodecanoyl-[acyl-carrier protein] + NADP+ <=> 3-Oxododecanoyl-[acp] + NADPH + H+ (R04964, EC 1.1.1.100). Catalysed by 3-oxoacyl-[acyl-carrier protein] reductase: DCS32_02255, fabG, DCS32_13560, DCS32_12440.
19. (3R)-3-Hydroxydodecanoyl-[acyl-carrier protein] <=> trans-Dodec-2-enoyl-[acp]. (3R)-3-Hydroxydodecanoyl-[acyl-carrier protein] <=> trans-Dodec-2-enoyl-[acp] + H2O (R04965, EC 4.2.1.59). Catalysed by 3-hydroxyacyl-[acyl-carrier-protein] dehydratase: DCS32_14680; UDP-3-O-[3-hydroxymyristoyl] N-acetylglucosamine deacetylase / 3-hydroxyacyl-[acyl-carrier-protein] dehydratase: DCS32_14585.
20. trans-Dodec-2-enoyl-[acp] <=> Dodecanoyl-[acyl-carrier protein]. Dodecanoyl-[acyl-carrier protein] + NAD+ <=> trans-Dodec-2-enoyl-[acp] + NADH + H+ (R04724, EC 1.3.1.9). Catalysed by enoyl-[acyl-carrier protein] reductase I: DCS32_09980; enoyl-[acyl-carrier protein] reductase II: DCS32_12250. Alternatively: Dodecanoyl-[acyl-carrier protein] + NADP+ <=> trans-Dodec-2-enoyl-[acp] + NADPH + H+ (R04725, EC 1.3.1.10, 1.3.1.104). Catalysed by enoyl-[acyl-carrier protein] reductase I: DCS32_09980; enoyl-[acyl-carrier protein] reductase III: DCS32_14685.
21. Dodecanoyl-[acyl-carrier protein] + Malonyl-[acyl-carrier protein] => 3-Oxotetradecanoyl-[acp]. Dodecanoyl-[acyl-carrier protein] + Malonyl-[acyl-carrier protein] <=> 3-Oxotetradecanoyl-[acp] + CO2 + Acyl-carrier protein (R04726, EC 2.3.1.179). Catalysed by 3-oxoacyl-[acyl-carrier-protein] synthase II: fabF, DCS32_14675, DCS32_07415.
22. 3-Oxotetradecanoyl-[acp] <=> (3R)-3-Hydroxytetradecanoyl-[acyl-carrier protein]. (3R)-3-Hydroxytetradecanoyl-[acyl-carrier protein] + NADP+ <=> 3-Oxotetradecanoyl-[acp] + NADPH + H+ (R04566, EC 1.1.1.100). Catalysed by 3-oxoacyl-[acyl-carrier protein] reductase: DCS32_02255, fabG, DCS32_13560, DCS32_12440.
23. (3R)-3-Hydroxytetradecanoyl-[acyl-carrier protein] <=> trans-Tetradec-2-enoyl-[acp]. (3R)-3-Hydroxytetradecanoyl-[acyl-carrier protein] <=> trans-Tetradec-2-enoyl-[acp] + H2O (R04568, EC 4.2.1.59). Catalysed by 3-hydroxyacyl-[acyl-carrier-protein] dehydratase: DCS32_14680; UDP-3-O-[3-hydroxymyristoyl] N-acetylglucosamine deacetylase / 3-hydroxyacyl-[acyl-carrier-protein] dehydratase: DCS32_14585.
24. trans-Tetradec-2-enoyl-[acp] <=> Tetradecanoyl-[acp]. Tetradecanoyl-[acp] + NAD+ <=> trans-Tetradec-2-enoyl-[acp] + NADH + H+ (R04966, EC 1.3.1.9). Catalysed by enoyl-[acyl-carrier protein] reductase I: DCS32_09980; enoyl-[acyl-carrier protein] reductase II: DCS32_12250. Alternatively: Tetradecanoyl-[acp] + NADP+ <=> trans-Tetradec-2-enoyl-[acp] + NADPH + H+ (R04967, EC 1.3.1.10, 1.3.1.104). Catalysed by enoyl-[acyl-carrier protein] reductase I: DCS32_09980; enoyl-[acyl-carrier protein] reductase III: DCS32_14685.
25. Tetradecanoyl-[acp] + Malonyl-[acyl-carrier protein] => 3-Oxohexadecanoyl-[acp]. Tetradecanoyl-[acp] + Malonyl-[acyl-carrier protein] <=> 3-Oxohexadecanoyl-[acp] + CO2 + Acyl-carrier protein (R04968, EC 2.3.1.179). Catalysed by 3-oxoacyl-[acyl-carrier-protein] synthase II: fabF, DCS32_14675, DCS32_07415.
26. 3-Oxohexadecanoyl-[acp] <=> (3R)-3-Hydroxypalmitoyl-[acyl-carrier protein]. (3R)-3-Hydroxypalmitoyl-[acyl-carrier protein] + NADP+ <=> 3-Oxohexadecanoyl-[acp] + NADPH + H+ (R04543, EC 1.1.1.100). Catalysed by 3-oxoacyl-[acyl-carrier protein] reductase: DCS32_02255, fabG, DCS32_13560, DCS32_12440.
27. (3R)-3-Hydroxypalmitoyl-[acyl-carrier protein] <=> trans-Hexadec-2-enoyl-[acp]. (3R)-3-Hydroxypalmitoyl-[acyl-carrier protein] <=> trans-Hexadec-2-enoyl-[acp] + H2O (R04544, EC 4.2.1.59). Catalysed by 3-hydroxyacyl-[acyl-carrier-protein] dehydratase: DCS32_14680; UDP-3-O-[3-hydroxymyristoyl] N-acetylglucosamine deacetylase / 3-hydroxyacyl-[acyl-carrier-protein] dehydratase: DCS32_14585.
28. trans-Hexadec-2-enoyl-[acp] <=> Hexadecanoyl-[acp]. Hexadecanoyl-[acp] + NAD+ <=> trans-Hexadec-2-enoyl-[acp] + NADH + H+ (R04969, EC 1.3.1.9). Catalysed by enoyl-[acyl-carrier protein] reductase I: DCS32_09980; enoyl-[acyl-carrier protein] reductase II: DCS32_12250. Alternatively: Hexadecanoyl-[acp] + NADP+ <=> trans-Hexadec-2-enoyl-[acp] + NADPH + H+ (R04970, EC 1.3.1.10, 1.3.1.104). Catalysed by enoyl-[acyl-carrier protein] reductase I: DCS32_09980; enoyl-[acyl-carrier protein] reductase III: DCS32_14685.

[Fatty acid biosynthesis, initiation (module M00082, complete in this genome)]
1. Acetyl-CoA <=> Malonyl-CoA. ATP + Acetyl-CoA + HCO3- <=> ADP + Orthophosphate + Malonyl-CoA (R00742, EC 6.4.1.2). Catalysed by acetyl-CoA carboxylase, biotin carboxylase subunit: accC (DCS32_08740); acetyl-CoA carboxylase carboxyl transferase subunit alpha: DCS32_02860; acetyl-CoA carboxylase carboxyl transferase subunit beta: accD (DCS32_09645); acetyl-CoA carboxylase biotin carboxyl carrier protein: DCS32_08735.
2. Malonyl-CoA => Malonyl-[acyl-carrier protein]. Malonyl-CoA + Acyl-carrier protein <=> CoA + Malonyl-[acyl-carrier protein] (R01626, EC 2.3.1.39). Catalysed by [acyl-carrier-protein] S-malonyltransferase: fabD (DCS32_08080).
3. From the substrate of step 1: Acetyl-CoA => Acetyl-[acyl-carrier protein]. Reaction R01624. No gene is listed for this step.
4. Acetyl-[acyl-carrier protein] + Malonyl-[acyl-carrier protein] => Acetoacetyl-[acp]. Reaction R04355 (fabF, DCS32_14675, DCS32_07415), as in step 1 of module M00083.
- Alternative to steps 3-4: Acetyl-CoA + Malonyl-[acyl-carrier protein] => Acetoacetyl-[acp]. Acetyl-CoA + Malonyl-[acyl-carrier protein] <=> Acetoacetyl-[acp] + CoA + CO2 (R10707, EC 2.3.1.180). Catalysed by 3-oxoacyl-[acyl-carrier-protein] synthase III: DCS32_09255, DCS32_11405, DCS32_08730.

[Further reactions]
- Hexadecanoic acid => Palmitoyl-CoA. ATP + Hexadecanoic acid + CoA <=> AMP + Palmitoyl-CoA + Diphosphate (R01280, EC 6.2.1.3). Catalysed by long-chain-fatty-acid---CoA ligase: DCS32_13635, DCS32_07220.
- Acyl-[acyl-carrier protein] + Malonyl-[acyl-carrier protein] => 3-Oxoacyl-[acyl-carrier protein]. Acyl-[acyl-carrier protein] + Malonyl-[acyl-carrier protein] <=> 3-Oxoacyl-[acyl-carrier protein] + CO2 + Acyl-carrier protein (R02768, EC 2.3.1.179). Catalysed by 3-oxoacyl-[acyl-carrier-protein] synthase II: fabF, DCS32_14675, DCS32_07415.
- 3-Oxoacyl-[acyl-carrier protein] <=> (3R)-3-Hydroxyacyl-[acyl-carrier protein]. (3R)-3-Hydroxyacyl-[acyl-carrier protein] + NADP+ <=> 3-Oxoacyl-[acyl-carrier protein] + NADPH + H+ (R02767, EC 1.1.1.100). Catalysed by 3-oxoacyl-[acyl-carrier protein] reductase: DCS32_02255, fabG, DCS32_13560, DCS32_12440.
- (3R)-3-Hydroxyacyl-[acyl-carrier protein] <=> trans-2,3-Dehydroacyl-[acyl-carrier protein]. (3R)-3-Hydroxyacyl-[acyl-carrier protein] <=> trans-2,3-Dehydroacyl-[acyl-carrier protein] + H2O (R10208, EC 4.2.1.59). Catalysed by 3-hydroxyacyl-[acyl-carrier-protein] dehydratase: DCS32_14680; UDP-3-O-[3-hydroxymyristoyl] N-acetylglucosamine deacetylase / 3-hydroxyacyl-[acyl-carrier-protein] dehydratase: DCS32_14585.
- trans-2,3-Dehydroacyl-[acyl-carrier protein] <=> Acyl-[acyl-carrier protein]. Acyl-[acyl-carrier protein] + NAD+ <=> trans-2,3-Dehydroacyl-[acyl-carrier protein] + NADH + H+ (R01403, EC 1.3.1.9). Catalysed by enoyl-[acyl-carrier protein] reductase I: DCS32_09980; enoyl-[acyl-carrier protein] reductase II: DCS32_12250.
- trans-2,3-Dehydroacyl-[acyl-carrier protein] <=> Acyl-[acyl-carrier protein]. Acyl-[acyl-carrier protein] + NADP+ <=> trans-2,3-Dehydroacyl-[acyl-carrier protein] + NADPH + H+ (R01404, EC 1.3.1.10, 1.3.1.104). Catalysed by enoyl-[acyl-carrier protein] reductase I: DCS32_09980; enoyl-[acyl-carrier protein] reductase III: DCS32_14685.
- Hexadecanoyl-[acp] + Malonyl-[acyl-carrier protein] => 3-Oxostearoyl-[acp]. Hexadecanoyl-[acp] + Malonyl-[acyl-carrier protein] <=> 3-Oxostearoyl-[acp] + Acyl-carrier protein + CO2 (R07762, EC 2.3.1.179). Catalysed by 3-oxoacyl-[acyl-carrier-protein] synthase II: fabF, DCS32_14675, DCS32_07415.
- 3-Oxostearoyl-[acp] <=> (3R)-3-Hydroxyoctadecanoyl-[acyl-carrier protein]. 3-Oxostearoyl-[acp] + NADPH + H+ <=> (3R)-3-Hydroxyoctadecanoyl-[acyl-carrier protein] + NADP+ (R07763, EC 1.1.1.100). Catalysed by 3-oxoacyl-[acyl-carrier protein] reductase: DCS32_02255, fabG, DCS32_13560, DCS32_12440.
- (3R)-3-Hydroxyoctadecanoyl-[acyl-carrier protein] <=> (2E)-Octadecenoyl-[acp]. (3R)-3-Hydroxyoctadecanoyl-[acyl-carrier protein] <=> (2E)-Octadecenoyl-[acp] + H2O (R07764, EC 2.3.1.-, 4.2.1.-). Catalysed by 3-hydroxyacyl-[acyl-carrier-protein] dehydratase: DCS32_14680.
- (2E)-Octadecenoyl-[acp] <=> Octadecanoyl-[acyl-carrier protein]. (2E)-Octadecenoyl-[acp] + NADH + H+ <=> Octadecanoyl-[acyl-carrier protein] + NAD+ (R07765, EC 1.3.1.9). Catalysed by enoyl-[acyl-carrier protein] reductase I: DCS32_09980; enoyl-[acyl-carrier protein] reductase II: DCS32_12250.
- Long-chain fatty acid => Long-chain acyl-CoA. ATP + Long-chain fatty acid + CoA <=> AMP + Diphosphate + Long-chain acyl-CoA (R00390, EC 6.2.1.3). Catalysed by long-chain-fatty-acid---CoA ligase: DCS32_13635, DCS32_07220.

[Other genes on the map]
- DCS32_06465: acyl carrier protein [K02078]
- DCS32_14670: acyl carrier protein [K02078]

[Modules complete in this genome]
- beta-Oxidation, acyl-CoA synthesis (M00086)
- Fatty acid biosynthesis, initiation (M00082)
- Fatty acid biosynthesis, elongation (M00083)
